Carboxydothermus hydrogenoformans Z-2901 SEED model (ModelSEED/ProjectNotebooks): Arginine Biosynthesis
Organism: Carboxydothermus hydrogenoformans
8 reactions and 7 genes.

reaction | equation | compartment | EC | gene rule | PMID
N2-Acetyl-L-ornithine:2-oxoglutarate aminotransferase | 2-Oxoglutarate + N-Acetylornithine ⇌ L-Glutamate + 2-Acetamido-5-oxopentanoate | cytosol | 2.6.1.11 | peg.2339 | -
N2-Acetyl-L-ornithine:L-glutamate N-acetyltransferase | L-Glutamate + N-Acetylornithine ⇌ Ornithine + N-Acetyl-L-glutamate | cytosol | 2.3.1.35 | peg.2341 | -
Carbamoyl-phosphate:L-ornithine carbamoyltransferase | Ornithine + Carbamoylphosphate → Phosphate + 2 H+ + Citrulline | cytosol | 2.1.3.3 | peg.2338 | -
L-Citrulline:L-aspartate ligase (AMP-forming) | ATP + L-Aspartate + Citrulline ⇌ PPi + AMP + L-Argininosuccinate | cytosol | 6.3.4.5 | peg.2337 | -
N-(L-Argininosuccinate) arginie-lyase | L-Argininosuccinate ⇌ L-Arginine + Fumarate | cytosol | 4.3.2.1 | peg.2336 | -
ATP:N-acetyl-L-glutamate 5-phosphotransferase | ATP + H+ + N-Acetyl-L-glutamate ⇌ ADP + n-acetylglutamyl-phosphate | cytosol | 2.7.2.8 | peg.2340 | -
N-Acetyl-L-glutamate-5-semialdehyde:NADP+ 5-oxidoreductase | NADPH + n-acetylglutamyl-phosphate → NADP + Phosphate + 2-Acetamido-5-oxopentanoate | cytosol | 1.2.1.38 | peg.2342 | -
Acetyl-CoA:L-glutamate N-acetyltransferase | Acetyl-CoA + L-Glutamate → CoA + H+ + N-Acetyl-L-glutamate | cytosol | 2.3.1.1 | peg.2341 | -